Gut microbiome atlas model msp_0771: Riboflavin metabolism
Organism: Clostridiales bacterium UBA644 (metagenomic species pangenome msp_0771)
4 reactions.
The model file names no subsystems; reactions are grouped by the subsystem or pathway that their identifiers have in BiGG, VMH, KEGG or MetaCyc, so a group may be only a fragment of its pathway.

1. GTP 7,8-8,9-dihydrolase (pyrophosphate-forming), EC 3.5.4.25
   3 H2O + GTP => PPi + Formate + H+ + 2,5-Diamino-6-(5'-phosphoribosylamino)-4-pyrimidineone  (cytosol)

2. ATP:riboflavin 5'-phosphotransferase, EC 2.7.1.26
   ATP + Riboflavin => ADP + FMN  (cytosol)

3. ATP:FMN adenylyltransferase, EC 2.7.7.2
   ATP + FMN => PPi + FAD  (cytosol)

4. pyrimidine phosphatase, EC 3.1.3.-
   H2O + 5-Amino-6--5-phosphoribitylaminouracil => Phosphate + H+ + 4--1-D-Ribitylamino-5-aminouracil  (cytosol)